Alanine, aspartate and glutamate metabolism in Propionibacterium freudenreichii subsp. freudenreichii
Subsystem of KBase model GCF_000940845.1, a genome-scale metabolic model of Propionibacterium freudenreichii subsp. freudenreichii. It holds 15 reactions and 19 genes.
The model file names no subsystems; reactions are grouped by the subsystem or pathway that their identifiers have in BiGG, VMH, KEGG or MetaCyc, so a group may be only a fragment of its pathway.

- H2O + O2 + L-Aspartate -> NH3 + H2O2 + Oxaloacetate in the cytosol. L-Aspartic acid:oxygen oxidoreductase (deaminating) (EC 1.4.3.16, 1.4.3.2), encoded by RM25_RS10085 and nadB [RM25_RS06175].
- 2-Oxoglutarate + L-Aspartate <-> L-Glutamate + Oxaloacetate in the cytosol. L-Aspartate:2-oxoglutarate aminotransferase (EC 2.6.1.1), encoded by RM25_RS11030 and RM25_RS02230 and RM25_RS06515.
- L-Glutamine + D-fructose-6-phosphate <-> L-Glutamate + D-Glucosamine phosphate in the cytosol. L-glutamine:D-fructose-6-phosphate isomerase (deaminating) (EC 2.6.1.16), encoded by glmS [RM25_RS02890].
- 2-Oxoglutarate + GABA <-> L-Glutamate + 4-Oxobutanoate in the cytosol. 4-Aminobutanoate:2-oxoglutarate aminotransferase (EC 2.6.1.19), encoded by gabT [RM25_RS06015].
- ATP + NH3 + L-Glutamate -> ADP + Phosphate + L-Glutamine + H+ in the cytosol. L-Glutamate:ammonia ligase (ADP-forming) (EC 6.3.1.2), encoded by RM25_RS07500 and glnA [RM25_RS07470].
- H2O + L-Glutamine -> NH3 + L-Glutamate in the cytosol. L-Glutamine amidohydrolase (EC 3.5.1.2, 3.5.1.38, 6.3.5.4), encoded by RM25_RS00555.
- H2O + NADP + L-Glutamate <-> NADPH + NH3 + 2-Oxoglutarate + H+ in the cytosol. L-Glutamate:NADP+ oxidoreductase (deaminating) (EC 1.4.1.3, 1.4.1.4), encoded by gdhA [RM25_RS08240].
- NADP + 2 L-Glutamate <-> NADPH + 2-Oxoglutarate + L-Glutamine + H+ in the cytosol. L-Glutamate:NADP+ oxidoreductase (transaminating) (EC 1.4.1.13), encoded by RM25_RS04955 and gltB [RM25_RS04950].
- L-Glutamate + H+ -> CO2 + GABA in the cytosol. L-glutamate 1-carboxy-lyase (4-aminobutanoate-forming) (EC 4.1.1.15), encoded by gad [RM25_RS10970].
- H2O + NADP + 4-Oxobutanoate -> NADPH + Succinate + 2 H+ in the cytosol. Succinate-semialdehyde:NADP+ oxidoreductase (EC 1.2.1.16, 1.2.1.79), encoded by RM25_RS07170.
- H2O + NAD + L-Alanine <-> NADH + NH3 + Pyruvate + H+ in the cytosol. L-Alanine:NAD+ oxidoreductase (deaminating) (EC 1.4.1.1), encoded by ald [RM25_RS00215].
- ATP + L-Aspartate + Citrulline <-> PPi + AMP + 2 H+ + L-Argininosuccinate in the cytosol. L-Citrulline:L-aspartate ligase (AMP-forming) (EC 6.3.4.5), encoded by argG [RM25_RS00760].
- L-Argininosuccinate <-> L-Arginine + Fumarate in the cytosol. 2-(Nomega-L-arginino)succinate arginine-lyase (fumarate-forming) (EC 4.3.2.1), encoded by argH [RM25_RS06485].
- L-Aspartate <-> NH3 + Fumarate in the cytosol. L-Aspartate ammonia-lyase (EC 3.5.1.38, 4.3.1.1), encoded by aspA [RM25_RS07645] and aspA [RM25_RS07640].
- ATP + NH3 + L-Aspartate -> PPi + AMP + 2 H+ + L-Asparagine in the cytosol. L-Aspartate:ammonia ligase (AMP-forming) (EC 6.3.1.1, 6.3.5.4), no gene assigned.

Genes: RM25_RS07170, RM25_RS10085, nadB, argH, glmS, gabT, RM25_RS07500, glnA, RM25_RS00555, gdhA, ald, RM25_RS11030, RM25_RS02230, RM25_RS06515, gad, argG, RM25_RS04955, gltB, aspA